Metabolic pathways - Chryseobacterium sp. 6424 (part 5 of 5)
KEGG pathway chrz01100
Organism: Chryseobacterium sp. 6424 (Prokaryotes > Bacteria > Bacteroidota > Chryseobacterium)
Projected from a reference pathway through KEGG orthologs, so not all of it need apply to this organism.

## Further reactions
  meso-2,6-Diaminoheptanedioate <=> UDP-N-acetylmuramoyl-L-alanyl-gamma-D-glutamyl-meso-2,6-diaminopimelate. ATP + UDP-N-acetylmuramoyl-L-alanyl-D-glutamate + meso-2,6-Diaminoheptanedioate <=> ADP + Orthophosphate + UDP-N-acetylmuramoyl-L-alanyl-gamma-D-glutamyl-meso-2,6-diaminopimelate (R02788, EC 6.3.2.13). Catalysed by UDP-N-acetylmuramoyl-L-alanyl-D-glutamate--2,6-diaminopimelate ligase: CO230_11460.
  UDP-N-acetylmuramoyl-L-alanyl-gamma-D-glutamyl-meso-2,6-diaminopimelate <=> UDP-N-acetylmuramoyl-L-alanyl-D-glutamyl-6-carboxy-L-lysyl-D-alanyl-D-alanine. ATP + UDP-N-acetylmuramoyl-L-alanyl-gamma-D-glutamyl-meso-2,6-diaminopimelate + D-Alanyl-D-alanine <=> ADP + Orthophosphate + UDP-N-acetylmuramoyl-L-alanyl-D-glutamyl-6-carboxy-L-lysyl-D-alanyl-D-alanine (R04617, EC 6.3.2.10). Catalysed by Alr-MurF fusion protein: CO230_11915; UDP-N-acetylmuramoyl-tripeptide--D-alanyl-D-alanine ligase: CO230_03655.
  UDP-N-acetylmuramoyl-L-alanyl-D-glutamyl-6-carboxy-L-lysyl-D-alanyl-D-alanine <=> Undecaprenyl-diphospho-N-acetylmuramoyl-L-alanyl-D-glutamyl-meso-2,6-diaminopimeloyl-D-alanyl-D-alanine. UDP-N-acetylmuramoyl-L-alanyl-D-glutamyl-6-carboxy-L-lysyl-D-alanyl-D-alanine + di-trans,poly-cis-Undecaprenyl phosphate <=> UMP + Undecaprenyl-diphospho-N-acetylmuramoyl-L-alanyl-D-glutamyl-meso-2,6-diaminopimeloyl-D-alanyl-D-alanine (R05630, EC 2.7.8.13). Catalysed by phospho-N-acetylmuramoyl-pentapeptide-transferase: CO230_11455.
  Undecaprenyl-diphospho-N-acetylmuramoyl-L-alanyl-D-glutamyl-meso-2,6-diaminopimeloyl-D-alanyl-D-alanine <=> Undecaprenyl-diphospho-N-acetylmuramoyl-(N-acetylglucosamine)-L-alanyl-D-glutamyl-meso-2,6-diaminopimeloyl-D-alanyl-D-alanine. Undecaprenyl-diphospho-N-acetylmuramoyl-L-alanyl-D-glutamyl-meso-2,6-diaminopimeloyl-D-alanyl-D-alanine + UDP-N-acetyl-alpha-D-glucosamine <=> Undecaprenyl-diphospho-N-acetylmuramoyl-(N-acetylglucosamine)-L-alanyl-D-glutamyl-meso-2,6-diaminopimeloyl-D-alanyl-D-alanine + UDP (R05032, EC 2.4.1.227). Catalysed by UDP-N-acetylglucosamine--N-acetylmuramyl-(pentapeptide) pyrophosphoryl-undecaprenol N-acetylglucosamine transferase: murG (CO230_11440).
  Cellobiose <=> D-Glucose. Cellobiose + H2O <=> 2 D-Glucose (R00306, EC 3.2.1.21). Catalysed by beta-glucosidase: CO230_01280, CO230_04715.
  Cellodextrin <=> Cellobiose. Cellodextrin + (n-2) H2O <=> (n-2) D-Glucose + Cellobiose (R02887, EC 3.2.1.21). Catalysed by beta-glucosidase: CO230_01280, CO230_04715.
  beta-D-Glucoside <=> D-Glucose. beta-D-Glucoside + H2O <=> D-Glucose + ROH (R03527, EC 3.2.1.21). Catalysed by beta-glucosidase: CO230_01280, CO230_04715.
  D-Glucuronolactone <=> D-Glucarate. D-Glucuronolactone + NAD+ + 2 H2O <=> D-Glucarate + NADH + H+ (R02957, EC 1.2.1.3). Catalysed by aldehyde dehydrogenase (NAD+): CO230_07190.
  Indole-3-acetaldehyde <=> Indole-3-acetate. Indole-3-acetaldehyde + NAD+ + H2O <=> Indole-3-acetate + NADH + H+ (R02678, EC 1.2.1.3). Catalysed by aldehyde dehydrogenase (NAD+): CO230_07190.
  Phenylacetyl-CoA <=> Phenylacetic acid. Phenylacetyl-CoA + H2O <=> Phenylacetic acid + CoA (R09840, EC 3.1.2.-). Catalysed by acyl-CoA thioesterase: CO230_09890.
  3-Hydroxyanthranilate <=> Cinnavalininate. 2 3-Hydroxyanthranilate + 4 Oxygen <=> Cinnavalininate + 2 Superoxide + 2 Hydrogen peroxide + 2 H+ (R02670, EC 1.11.1.21, 1.11.1.6). Catalysed by catalase: CO230_00795, katE (CO230_02880), CO230_08555; catalase-peroxidase: katG.
  Nicotinate D-ribonucleotide <=> Nicotinate. Nicotinate D-ribonucleotide + Diphosphate + ADP + Orthophosphate <=> Nicotinate + 5-Phospho-alpha-D-ribose 1-diphosphate + ATP + H2O + H+ (R01724, EC 6.3.4.21). Catalysed by nicotinate phosphoribosyltransferase: pncB (CO230_01880).
  Nicotinate <=> Nicotinamide. Nicotinamide + H2O <=> Nicotinate + Ammonia (R01268, EC 3.5.1.19). Catalysed by nicotinamidase/pyrazinamidase: CO230_05185.
  Nicotinate D-ribonucleotide <=> Nicotinate D-ribonucleoside. Nicotinate D-ribonucleotide + H2O <=> Nicotinate D-ribonucleoside + Orthophosphate (R03346, EC 3.1.3.5). Catalysed by 5'-nucleotidase: CO230_03185; 5'/3'-nucleotidase: CO230_11960.
  Nicotinate D-ribonucleoside <=> Nicotinate. Nicotinate D-ribonucleoside + Orthophosphate <=> Nicotinate + alpha-D-Ribose 1-phosphate + H+ (R02295, EC 2.4.2.1). Catalysed by purine-nucleoside phosphorylase: deoD.
  NAD+ <=> NADP+. ATP + NAD+ <=> ADP + NADP+ (R00104, EC 2.7.1.23). Catalysed by NAD+ kinase: CO230_11590.
  dGDP <=> dGTP. dGTP + Pyruvate <=> dGDP + Phosphoenolpyruvate (R01858, EC 2.7.1.40). Catalysed by pyruvate kinase: pyk.
  dGDP <=> dGMP. ATP + dGMP <=> ADP + dGDP (R02090, EC 2.7.4.8). Catalysed by guanylate kinase: CO230_10105.
  dCDP <=> dCMP. ATP + dCMP <=> ADP + dCDP (R01665, EC 2.7.4.25). Catalysed by CMP/dCMP kinase: CO230_05965.
  Links Enzyme N6-(lipoyl)lysine + 4-Methyl-2-oxopentanoate and [Dihydrolipoyllysine-residue (2-methylpropanoyl)transferase] S-(3-methylbutanoyl)dihydrolipoyllysine. 4-Methyl-2-oxopentanoate + Enzyme N6-(lipoyl)lysine <=> [Dihydrolipoyllysine-residue (2-methylpropanoyl)transferase] S-(3-methylbutanoyl)dihydrolipoyllysine + CO2 (R01702, EC 1.2.4.4). Catalysed by 2-oxoisovalerate dehydrogenase E1 component: CO230_05290.
  1,4-beta-D-Mannan <=> D-Mannose. 1,4-beta-D-Mannan + (n-1) H2O <=> n D-Mannose (R01332, EC 3.2.1.78). Catalysed by mannan endo-1,4-beta-mannosidase: CO230_01215, CO230_01240, CO230_01265; mannan endo-1,4-beta-mannosidase: CO230_01210.
  L-Alanine <=> Pyruvate. L-Alanine + NAD+ + H2O <=> Pyruvate + Ammonia + NADH + H+ (R00396, EC 1.4.1.1). Catalysed by alanine dehydrogenase: CO230_04950.
  L-Alanine <=> D-Alanine (R00401, EC 5.1.1.1). Catalysed by Alr-MurF fusion protein: CO230_11915.
  Indole <=> L-Tryptophan. L-Tryptophan + H2O <=> Indole + Pyruvate + Ammonia (R00673, EC 4.1.99.1). Catalysed by tryptophanase: CO230_11360.
  Indole <=> L-Tryptophan. L-Serine + Indole <=> L-Tryptophan + H2O (R00674, EC 4.2.1.20). Catalysed by tryptophan synthase alpha chain: CO230_04840; tryptophan synthase beta chain: trpB.
  Pyridoxal phosphate <=> Pyridoxamine phosphate. Pyridoxamine phosphate + H2O + Oxygen <=> Pyridoxal phosphate + Ammonia + Hydrogen peroxide (R00277, EC 1.4.3.5). Catalysed by pyridoxamine 5'-phosphate oxidase: pdxH.
  O-Phospho-L-serine <=> L-Cysteine. O-Phospho-L-serine + Hydrogen sulfide <=> L-Cysteine + Orthophosphate (R07274, EC 2.5.1.47). Catalysed by cysteine synthase: cysK.
  Thymidine <=> dTMP. ATP + Thymidine <=> ADP + dTMP (R01567, EC 2.7.1.21). Catalysed by thymidine kinase: CO230_11920.
  dTTP <=> dTMP. dTTP + H2O <=> dTMP + Diphosphate (R11323, EC 3.6.1.-). Catalysed by nucleoside triphosphate pyrophosphatase: maf.
  Thymidine <=> dTMP. dTMP + H2O <=> Thymidine + Orthophosphate (R01569, EC 3.1.3.5). Catalysed by 5'-nucleotidase: CO230_03185; 5'/3'-nucleotidase: CO230_11960.
  3-Hydroxypimeloyl-CoA <=> 3-Oxopimeloyl-CoA. 3-Hydroxypimeloyl-CoA + NAD+ <=> 3-Oxopimeloyl-CoA + NADH + H+ (R05305, EC 1.1.1.35). Catalysed by 3-hydroxyacyl-CoA dehydrogenase: CO230_06995.
  3-Oxopimeloyl-CoA <=> Glutaryl-CoA. 3-Oxopimeloyl-CoA + CoA <=> Glutaryl-CoA + Acetyl-CoA (R05586, EC 2.3.1.16). Catalysed by acetyl-CoA acyltransferase: CO230_07005.
  Biotin <=> Biotinyl-5'-AMP. ATP + Biotin <=> Diphosphate + Biotinyl-5'-AMP (R01074, EC 6.3.4.15). Catalysed by BirA family transcriptional regulator, biotin operon repressor / biotin---[acetyl-CoA-carboxylase] ligase: CO230_11275.
  Biotinyl-5'-AMP <=> Holo-[carboxylase]. Biotinyl-5'-AMP + Apo-[carboxylase] <=> AMP + Holo-[carboxylase] (R05145, EC 6.3.4.15). Catalysed by BirA family transcriptional regulator, biotin operon repressor / biotin---[acetyl-CoA-carboxylase] ligase: CO230_11275.
  HCO3- <=> CO2. HCO3- + H+ <=> CO2 + H2O (R10092, EC 4.2.1.1). Catalysed by carbonic anhydrase: CO230_03965, CO230_10885, CO230_10900.
  Starch <=> alpha-D-Glucose. Starch + H2O <=> D-Glucose + Starch (R01790, EC 3.2.1.3). Catalysed by glucan 1,4-alpha-glucosidase: CO230_03525.
  Starch <=> Dextrin. Starch <=> Dextrin + Maltose (R02112, EC 3.2.1.1, 3.2.1.133). Catalysed by alpha-amylase: CO230_07850, CO230_09045, CO230_09810; cyclomaltodextrinase / maltogenic alpha-amylase / neopullulanase: CO230_08905.
  Cyclomaltodextrin <=> Maltodextrin. Cyclomaltodextrin + H2O <=> Maltodextrin (R03122, EC 3.2.1.54). Catalysed by cyclomaltodextrinase / maltogenic alpha-amylase / neopullulanase: CO230_08905.
  Maltodextrin <=> Maltose. Maltodextrin + H2O <=> Maltose (R11262, EC 3.2.1.1, 3.2.1.133). Catalysed by alpha-amylase: CO230_07850, CO230_09045, CO230_09810; cyclomaltodextrinase / maltogenic alpha-amylase / neopullulanase: CO230_08905.
  Maltose <=> D-Glucose. Amylose + n D-Glucose <=> n Maltose (R05196, EC 2.4.1.25). Catalysed by 4-alpha-glucanotransferase: CO230_10375.
  Tetrahydrobiopterin <=> 7,8-Dihydrobiopterin. Tetrahydrobiopterin + NADP+ <=> 7,8-Dihydrobiopterin + NADPH + H+ (R11765, EC 1.5.1.3). Catalysed by dihydrofolate reductase: CO230_09765.
  Naringenin <=> Naringenin 7-O-beta-D-glucoside. Naringenin 7-O-beta-D-glucoside + H2O <=> Naringenin + beta-D-Glucose (R13081, EC 3.2.1.21). Catalysed by beta-glucosidase: CO230_01280, CO230_04715.
  (S)-4-Hydroxymandelonitrile <=> Dhurrin. Dhurrin + H2O <=> (S)-4-Hydroxymandelonitrile + beta-D-Glucose (R10035, EC 3.2.1.21). Catalysed by beta-glucosidase: CO230_01280, CO230_04715.
  Molybdoenzyme molybdenum cofactor <=> Guanylyl molybdenum cofactor. Molybdoenzyme molybdenum cofactor + GTP <=> Guanylyl molybdenum cofactor + Diphosphate (R11581, EC 2.7.7.77). Catalysed by molybdenum cofactor guanylyltransferase: CO230_10695.
  D-Tagatose 6-phosphate <=> D-Tagatose 1,6-bisphosphate. D-Tagatose 6-phosphate + ATP <=> D-Tagatose 1,6-bisphosphate + ADP (R03236, EC 2.7.1.11). Catalysed by 6-phosphofructokinase 1: pfkA.
  D-Tagatose 6-phosphate <=> D-Tagatose 1,6-bisphosphate. CTP + D-Tagatose 6-phosphate <=> CDP + D-Tagatose 1,6-bisphosphate (R03237, EC 2.7.1.11). Catalysed by 6-phosphofructokinase 1: pfkA.
  D-Tagatose 6-phosphate <=> D-Tagatose 1,6-bisphosphate. UTP + D-Tagatose 6-phosphate <=> UDP + D-Tagatose 1,6-bisphosphate (R03238, EC 2.7.1.11). Catalysed by 6-phosphofructokinase 1: pfkA.
  D-Tagatose 6-phosphate <=> D-Tagatose 1,6-bisphosphate. ITP + D-Tagatose 6-phosphate <=> IDP + D-Tagatose 1,6-bisphosphate (R03239, EC 2.7.1.11). Catalysed by 6-phosphofructokinase 1: pfkA.
  4-Aminobutyraldehyde <=> 4-Aminobutanoate. 4-Aminobutyraldehyde + NADP+ + H2O <=> 4-Aminobutanoate + NADPH + H+ (R01986, EC 1.2.1.3). Catalysed by aldehyde dehydrogenase (NAD+): CO230_07190.
  4-Aminobutyraldehyde <=> 4-Aminobutanoate. 4-Aminobutyraldehyde + NAD+ + H2O <=> 4-Aminobutanoate + NADH + H+ (R02549, EC 1.2.1.3). Catalysed by aldehyde dehydrogenase (NAD+): CO230_07190.
  L-Glutamate 5-semialdehyde <=> L-Glutamate. L-Glutamate 5-semialdehyde + NAD+ + H2O <=> L-Glutamate + NADH + H+ (R00245, EC 1.2.1.88). Catalysed by 1-pyrroline-5-carboxylate dehydrogenase: pruA.
  3'-Phosphoadenylyl sulfate <=> Adenylyl sulfate. 3'-Phosphoadenylyl sulfate + H2O <=> Adenylyl sulfate + Orthophosphate (R00508, EC 3.1.3.7). Catalysed by bifunctional oligoribonuclease and PAP phosphatase NrnA: CO230_09550.
  UDP-L-arabinose <=> UDP-L-arabinofuranose (R09009, EC 5.4.99.9). Catalysed by UDP-galactopyranose mutase: glf.
  Raffinose <=> Sucrose. Raffinose + H2O <=> D-Galactose + Sucrose (R01103, EC 3.2.1.22). Catalysed by alpha-galactosidase: CO230_01260.
  Melibiose <=> D-Glucose. Melibiose + H2O <=> D-Galactose + D-Glucose (R01101, EC 3.2.1.22). Catalysed by alpha-galactosidase: CO230_01260.
  D-Gal alpha 1->6D-Gal alpha 1->6D-Glucose <=> D-Galactose. D-Gal alpha 1->6D-Gal alpha 1->6D-Glucose + H2O <=> D-Galactose + Melibiose (R05549, EC 3.2.1.22). Catalysed by alpha-galactosidase: CO230_01260.
  Raffinose <=> Stachyose. Stachyose + H2O <=> Raffinose + D-Galactose (R03634, EC 3.2.1.22). Catalysed by alpha-galactosidase: CO230_01260.
  sn-Glycerol 3-phosphate <=> Glycerone phosphate. sn-Glycerol 3-phosphate + NAD+ <=> Glycerone phosphate + NADH + H+ (R00842, EC 1.1.1.94). Catalysed by glycerol-3-phosphate dehydrogenase (NAD(P)+): CO230_04275.
  sn-Glycerol 3-phosphate <=> Glycerone phosphate. sn-Glycerol 3-phosphate + NADP+ <=> Glycerone phosphate + NADPH + H+ (R00844, EC 1.1.1.94). Catalysed by glycerol-3-phosphate dehydrogenase (NAD(P)+): CO230_04275.
  1,2-Diacyl-sn-glycerol <=> Phosphatidate. ATP + 1,2-Diacyl-sn-glycerol <=> ADP + Phosphatidate (R02240, EC 2.7.1.107). Catalysed by diacylglycerol kinase (ATP): CO230_06685.
  1-Aminocyclopropane-1-carboxylate <=> 2-Oxobutanoate. 1-Aminocyclopropane-1-carboxylate + H2O <=> 2-Oxobutanoate + Ammonia (R00997, EC 3.5.99.7). Catalysed by 1-aminocyclopropane-1-carboxylate deaminase: CO230_02810.
  Lactosylceramide <=> Globotriaosylceramide. H2O + Globotriaosylceramide <=> D-Galactose + Lactosylceramide (R05961, EC 3.2.1.22). Catalysed by alpha-galactosidase: CO230_01260.
  D-Glucose 6-phosphate <=> D-Glucose. ATP + D-Glucose <=> ADP + D-Glucose 6-phosphate (R00299, EC 2.7.1.2). Catalysed by glucokinase: CO230_04915; glucokinase: CO230_11510.
  D-Glucose 6-phosphate <=> D-Fructose 6-phosphate (R00771, EC 5.3.1.9). Catalysed by glucose-6-phosphate isomerase: CO230_00590.
  Cys-Gly <=> Glycine + L-Cysteine. Cys-Gly + H2O <=> L-Cysteine + Glycine (R00899, EC 3.4.11.2, 3.4.13.-). Catalysed by aminopeptidase N: CO230_09010; dipeptidase D: CO230_04540.
  R-S-Cysteinylglycine <=> S-Substituted L-cysteine. R-S-Cysteinylglycine + H2O <=> S-Substituted L-cysteine + Glycine (R04951, EC 3.4.11.2, 3.4.13.-). Catalysed by aminopeptidase N: CO230_09010; dipeptidase D: CO230_04540.
  Glutathione disulfide <=> Glutathione. Hydrogen peroxide + 2 Glutathione <=> Glutathione disulfide + 2 H2O (R00274, EC 1.11.1.9). Catalysed by glutathione peroxidase: CO230_05125.
  L-Asparagine <=> L-Aspartate. L-Asparagine + H2O <=> L-Aspartate + Ammonia (R00485, EC 3.5.1.1). Catalysed by L-asparaginase: CO230_03285; L-asparaginase / beta-aspartyl-peptidase: CO230_06345.
  L-Asparagine <=> L-Aspartate. ATP + L-Aspartate + L-Glutamine + H2O <=> AMP + Diphosphate + L-Asparagine + L-Glutamate (R00578, EC 6.3.5.4). Catalysed by asparagine synthase (glutamine-hydrolysing): asnB (CO230_01520), asnB (CO230_01540), asnB (CO230_08535).
  ITP <=> IMP. ITP + H2O <=> IMP + Diphosphate (R00720, EC 3.6.1.66). Catalysed by XTP/dITP diphosphohydrolase: rdgB.
  ITP <=> IDP. ATP + IDP <=> ADP + ITP (R00722, EC 2.7.4.6). Catalysed by nucleoside-diphosphate kinase: CO230_06310.
  Ethanol <=> Acetaldehyde. Ethanol + NADP+ <=> Acetaldehyde + NADPH + H+ (R00746, EC 1.1.1.2). Catalysed by alcohol dehydrogenase (NADP+): CO230_09825.
  Dolichyl phosphate D-mannose <=> GDP-mannose + Dolichyl phosphate. GDP-mannose + Dolichyl phosphate <=> GDP + Dolichyl phosphate D-mannose (R01009, EC 2.4.1.83). Catalysed by dolichol-phosphate mannosyltransferase: CO230_11255.
  D-Ribose <=> D-Ribose 5-phosphate. ATP + D-Ribose <=> ADP + D-Ribose 5-phosphate (R01051, EC 2.7.1.15). Catalysed by ribokinase: CO230_10490.
  2-Oxosuccinamate <=> Oxaloacetate. 2-Oxosuccinamate + H2O <=> Oxaloacetate + Ammonia (R00348, EC 3.5.1.3). Catalysed by omega-amidase: CO230_00165.
  Acyl-[acyl-carrier protein] <=> trans-2,3-Dehydroacyl-[acyl-carrier protein]. Acyl-[acyl-carrier protein] + NADP+ <=> trans-2,3-Dehydroacyl-[acyl-carrier protein] + NADPH + H+ (R01404, EC 1.3.1.10). Catalysed by enoyl-[acyl-carrier protein] reductase I: CO230_11105.
  Cob(I)alamin <=> Cobamide coenzyme. ATP + Cob(I)alamin <=> Triphosphate + Cobamide coenzyme (R01492, EC 2.5.1.17). Catalysed by cob(I)alamin adenosyltransferase: CO230_10480.
  Deoxycytidine <=> dCMP. dCMP + H2O <=> Deoxycytidine + Orthophosphate (R01664, EC 3.1.3.5). Catalysed by 5'-nucleotidase: CO230_03185; 5'/3'-nucleotidase: CO230_11960.
  Pyridoxal <=> Pyridoxamine. Pyridoxamine + H2O + Oxygen <=> Pyridoxal + Ammonia + Hydrogen peroxide (R01710, EC 1.4.3.5). Catalysed by pyridoxamine 5'-phosphate oxidase: pdxH.
  Pyridoxal <=> Pyridoxine. Pyridoxine + Oxygen <=> Pyridoxal + Hydrogen peroxide (R01711, EC 1.4.3.5). Catalysed by pyridoxamine 5'-phosphate oxidase: pdxH.
  (R)-S-Lactoylglutathione <=> (R)-Lactate. (R)-S-Lactoylglutathione + H2O <=> Glutathione + (R)-Lactate (R01736, EC 3.1.2.6). Catalysed by hydroxyacylglutathione hydrolase: CO230_00150, CO230_10160.
  Imidazole-4-acetaldehyde <=> Imidazole-4-acetate. Imidazole-4-acetaldehyde + NAD+ + H2O <=> Imidazole-4-acetate + NADH + H+ (R04065, EC 1.2.1.3). Catalysed by aldehyde dehydrogenase (NAD+): CO230_07190.
  Nicotinamide-beta-riboside <=> Nicotinamide. Nicotinamide-beta-riboside + Orthophosphate <=> Nicotinamide + alpha-D-Ribose 1-phosphate (R02294, EC 2.4.2.1). Catalysed by purine-nucleoside phosphorylase: deoD.
  Nicotinamide-beta-riboside <=> Nicotinamide D-ribonucleotide. Nicotinamide D-ribonucleotide + H2O <=> Nicotinamide-beta-riboside + Orthophosphate (R02323, EC 3.1.3.5). Catalysed by 5'-nucleotidase: CO230_03185; 5'/3'-nucleotidase: CO230_11960.
  Nicotinamide D-ribonucleotide <=> NAD+. ATP + Nicotinamide D-ribonucleotide <=> Diphosphate + NAD+ (R00137, EC 2.7.7.18). Catalysed by nicotinate-nucleotide adenylyltransferase: CO230_10035.
  Nicotinamide D-ribonucleotide <=> Nicotinate D-ribonucleotide. Nicotinamide D-ribonucleotide + H2O <=> Nicotinate D-ribonucleotide + Ammonia (R02322, EC 3.5.1.42). Catalysed by nicotinamide-nucleotide amidase: CO230_06645.
  Deoxycytidine <=> Deoxyuridine. Deoxycytidine + H2O <=> Deoxyuridine + Ammonia (R02485, EC 3.5.4.5). Catalysed by cytidine deaminase: cdd.
  Deoxyuridine <=> dUMP. ATP + Deoxyuridine <=> ADP + dUMP (R02099, EC 2.7.1.21). Catalysed by thymidine kinase: CO230_11920.
  Deoxyuridine <=> dUMP. dUMP + H2O <=> Deoxyuridine + Orthophosphate (R02102, EC 3.1.3.5). Catalysed by 5'-nucleotidase: CO230_03185; 5'/3'-nucleotidase: CO230_11960.
  Deoxyuridine <=> Uracil. Deoxyuridine + Orthophosphate <=> Uracil + 2-Deoxy-D-ribose 1-phosphate (R02484, EC 2.4.2.3, 2.4.2.1). Catalysed by uridine phosphorylase: CO230_11115; purine-nucleoside phosphorylase: deoD.
  beta-D-Fructose 6-phosphate <=> alpha-D-Glucose 6-phosphate. alpha-D-Glucose 6-phosphate <=> beta-D-Fructose 6-phosphate (R02740, EC 5.3.1.9). Catalysed by glucose-6-phosphate isomerase: CO230_00590.
  2-Deoxy-D-ribose 5-phosphate <=> D-Glyceraldehyde 3-phosphate. 2-Deoxy-D-ribose 5-phosphate <=> D-Glyceraldehyde 3-phosphate + Acetaldehyde (R01066, EC 4.1.2.4). Catalysed by deoxyribose-phosphate aldolase: deoC (CO230_02645).
  2-Deoxy-D-ribose 5-phosphate <=> Deoxyribose. 2-Deoxy-D-ribose 5-phosphate + ADP <=> Deoxyribose + ATP (R02750, EC 2.7.1.15). Catalysed by ribokinase: CO230_10490.
  3-Oxoacyl-[acyl-carrier protein] <=> (3R)-3-Hydroxyacyl-[acyl-carrier protein]. (3R)-3-Hydroxyacyl-[acyl-carrier protein] + NADP+ <=> 3-Oxoacyl-[acyl-carrier protein] + NADPH + H+ (R02767, EC 1.1.1.100). Catalysed by 3-oxoacyl-[acyl-carrier protein] reductase: fabG.
  (3R)-3-Hydroxyacyl-[acyl-carrier protein] <=> trans-2,3-Dehydroacyl-[acyl-carrier protein]. (3R)-3-Hydroxyacyl-[acyl-carrier protein] <=> trans-2,3-Dehydroacyl-[acyl-carrier protein] + H2O (R10208, EC 4.2.1.59). Catalysed by UDP-3-O-[3-hydroxymyristoyl] N-acetylglucosamine deacetylase / 3-hydroxyacyl-[acyl-carrier-protein] dehydratase: CO230_02385.
  UDP-N-acetylmuramoyl-L-alanine <=> UDP-N-acetylmuramoyl-L-alanyl-D-glutamate. ATP + UDP-N-acetylmuramoyl-L-alanine + D-Glutamate <=> ADP + Orthophosphate + UDP-N-acetylmuramoyl-L-alanyl-D-glutamate (R02783, EC 6.3.2.9). Catalysed by UDP-N-acetylmuramoylalanine--D-glutamate ligase: murD (CO230_11450).
  UDP-N-acetylmuramoyl-L-alanyl-gamma-D-glutamyl-L-lysine <=> UDPMurNAc(oyl-L-Ala-D-gamma-Glu-L-Lys-D-Ala-D-Ala). ATP + UDP-N-acetylmuramoyl-L-alanyl-gamma-D-glutamyl-L-lysine + D-Alanyl-D-alanine <=> ADP + Orthophosphate + UDPMurNAc(oyl-L-Ala-D-gamma-Glu-L-Lys-D-Ala-D-Ala) (R04573, EC 6.3.2.10). Catalysed by Alr-MurF fusion protein: CO230_11915; UDP-N-acetylmuramoyl-tripeptide--D-alanyl-D-alanine ligase: CO230_03655.
  UDPMurNAc(oyl-L-Ala-D-gamma-Glu-L-Lys-D-Ala-D-Ala) <=> MurAc(oyl-L-Ala-D-gamma-Glu-L-Lys-D-Ala-D-Ala)-diphospho-undecaprenol. UDPMurNAc(oyl-L-Ala-D-gamma-Glu-L-Lys-D-Ala-D-Ala) + di-trans,poly-cis-Undecaprenyl phosphate <=> UMP + MurAc(oyl-L-Ala-D-gamma-Glu-L-Lys-D-Ala-D-Ala)-diphospho-undecaprenol (R05629, EC 2.7.8.13). Catalysed by phospho-N-acetylmuramoyl-pentapeptide-transferase: CO230_11455.
  MurAc(oyl-L-Ala-D-gamma-Glu-L-Lys-D-Ala-D-Ala)-diphospho-undecaprenol <=> Undecaprenyl-diphospho-N-acetylmuramoyl-(N-acetylglucosamine)-L-alanyl-gamma-D-glutamyl-L-lysyl-D-alanyl-D-alanine. MurAc(oyl-L-Ala-D-gamma-Glu-L-Lys-D-Ala-D-Ala)-diphospho-undecaprenol + UDP-N-acetyl-alpha-D-glucosamine <=> Undecaprenyl-diphospho-N-acetylmuramoyl-(N-acetylglucosamine)-L-alanyl-gamma-D-glutamyl-L-lysyl-D-alanyl-D-alanine + UDP (R05662, EC 2.4.1.227). Catalysed by UDP-N-acetylglucosamine--N-acetylmuramyl-(pentapeptide) pyrophosphoryl-undecaprenol N-acetylglucosamine transferase: murG.
  XTP <=> Xanthosine 5'-phosphate. XTP + H2O <=> Xanthosine 5'-phosphate + Diphosphate (R02720, EC 3.6.1.66). Catalysed by XTP/dITP diphosphohydrolase: rdgB.
  Pantetheine <=> Pantetheine 4'-phosphate. ATP + Pantetheine <=> ADP + Pantetheine 4'-phosphate (R02971, EC 2.7.1.33). Catalysed by type III pantothenate kinase: CO230_00510.
  UDP-N-acetylmuramoyl-L-alanine <=> UDP-N-acetylmuramate. ATP + UDP-N-acetylmuramate + L-Alanine <=> ADP + Orthophosphate + UDP-N-acetylmuramoyl-L-alanine (R03193, EC 6.3.2.8). Catalysed by UDP-N-acetylmuramate--alanine ligase: CO230_11435, CO230_11930.
  4-Trimethylammoniobutanal <=> 4-Trimethylammoniobutanoate. 4-Trimethylammoniobutanal + NAD+ + H2O <=> 4-Trimethylammoniobutanoate + NADH + H+ (R03283, EC 1.2.1.3). Catalysed by aldehyde dehydrogenase (NAD+): CO230_07190.
  3'-AMP <=> Adenosine. 3'-AMP + H2O <=> Adenosine + Orthophosphate (R01562, EC 3.1.3.6). Catalysed by 5'/3'-nucleotidase: CO230_11960.
  3'-UMP <=> Uridine. 3'-UMP + H2O <=> Uridine + Orthophosphate (R01877, EC 3.1.3.6). Catalysed by 5'/3'-nucleotidase: CO230_11960.
  Carbamate <=> Carbamoyl phosphate. ATP + Carbamate <=> ADP + Carbamoyl phosphate (R01395, EC 6.3.5.5). Catalysed by carbamoyl-phosphate synthase large subunit: CO230_06765; carbamoyl-phosphate synthase small subunit: CO230_06775.
  D-Allose 6-phosphate <=> D-Allulose 6-phosphate (R09030, EC 5.3.1.6). Catalysed by ribose 5-phosphate isomerase B: rpiB.
  L-Selenocysteine <=> L-Alanine + Hydrogen selenide. L-Selenocysteine + Reduced acceptor <=> Hydrogen selenide + L-Alanine + Acceptor (R03599, EC 4.4.1.16). Catalysed by cysteine desulfurase / selenocysteine lyase: CO230_00360.
  Glutaminyl-tRNA <=> L-Glutamine. ATP + L-Glutamine + tRNA(Gln) <=> AMP + Diphosphate + Glutaminyl-tRNA (R03652, EC 6.1.1.18). Catalysed by glutaminyl-tRNA synthetase: CO230_02450.
  L-Glutamyl-tRNA(Gln) <=> L-Glutamate. ATP + L-Glutamate + tRNA(Gln) <=> AMP + Diphosphate + L-Glutamyl-tRNA(Gln) (R03651, EC 6.1.1.24). Catalysed by nondiscriminating glutamyl-tRNA synthetase: CO230_09570.
  3'-CMP <=> Cytidine. 3'-CMP + H2O <=> Cytidine + Orthophosphate (R02370, EC 3.1.3.6). Catalysed by 5'/3'-nucleotidase: CO230_11960.
  alpha-D-Galactosyl-(1->4)-beta-D-galactosyl-(1->4)-beta-D-glucosyl-(1<->1)-ceramide <=> Lactosylceramide. alpha-D-Galactosyl-(1->4)-beta-D-galactosyl-(1->4)-beta-D-glucosyl-(1<->1)-ceramide + H2O <=> D-Galactose + Lactosylceramide (R03618, EC 3.2.1.22). Catalysed by alpha-galactosidase: CO230_01260.
  5-Hydroxyindoleacetaldehyde <=> 5-Hydroxyindoleacetate. 5-Hydroxyindoleacetaldehyde + NAD+ + H2O <=> 5-Hydroxyindoleacetate + H+ + NADH (R04903, EC 1.2.1.3). Catalysed by aldehyde dehydrogenase (NAD+): CO230_07190.
  Se-Methyl-L-selenocysteine <=> Methaneselenol. Se-Methyl-L-selenocysteine + H2O <=> Pyruvate + Ammonia + Methaneselenol (R09366, EC 4.4.1.1). Catalysed by cystathionine gamma-lyase: CO230_09100.
  Selenohomocysteine <=> L-Selenomethionine. Selenohomocysteine + 5-Methyltetrahydropteroyltri-L-glutamate <=> L-Selenomethionine + Tetrahydropteroyltri-L-glutamate (R09365, EC 2.1.1.13). Catalysed by 5-methyltetrahydrofolate--homocysteine methyltransferase: CO230_01790, metH.
  L-Selenomethionine <=> Methaneselenol. L-Selenomethionine + H2O <=> Methaneselenol + Ammonia + 2-Oxobutanoate (R04770, EC 4.4.1.1). Catalysed by cystathionine gamma-lyase: CO230_09100.
  Guanosine 3'-phosphate <=> Guanosine. Guanosine 3'-phosphate + H2O <=> Guanosine + Orthophosphate (R02148, EC 3.1.3.6). Catalysed by 5'/3'-nucleotidase: CO230_11960.
  trans-3-Chloroacrylic acid <=> trans-3-Chloroallyl aldehyde. trans-3-Chloroallyl aldehyde + H2O <=> trans-3-Chloroacrylic acid + 2 H+ (R05237, EC 1.2.1.3). Catalysed by aldehyde dehydrogenase (NAD+): CO230_07190.
  cis-3-Chloroacrylic acid <=> cis-3-Chloroallyl aldehyde. cis-3-Chloroallyl aldehyde + H2O <=> cis-3-Chloroacrylic acid + 2 H+ (R05238, EC 1.2.1.3). Catalysed by aldehyde dehydrogenase (NAD+): CO230_07190.
  Chloroacetic acid <=> Chloroacetaldehyde. Chloroacetaldehyde + NAD+ + H2O <=> Chloroacetic acid + NADH + H+ (R05286, EC 1.2.1.3). Catalysed by aldehyde dehydrogenase (NAD+): CO230_07190.
  Chloroacetic acid <=> Glycolate. Chloroacetic acid + H2O <=> Glycolate + Hydrochloric acid (R05287, EC 3.8.1.2). Catalysed by 2-haloacid dehalogenase: CO230_05800.
  L-Allothreonine <=> Glycine. L-Allothreonine <=> Glycine + Acetaldehyde (R06171, EC 4.1.2.48). Catalysed by threonine aldolase: CO230_11095.
  (R)-Lipoate <=> Lipoyl-AMP. ATP + (R)-Lipoate <=> Diphosphate + Lipoyl-AMP (R07770, EC 6.3.1.20). Catalysed by lipoate---protein ligase: CO230_02200.
  Linamarin <=> Acetone cyanohydrin. Linamarin + H2O <=> Acetone cyanohydrin + beta-D-Glucose (R10040, EC 3.2.1.21). Catalysed by beta-glucosidase: CO230_01280, CO230_04715.
  (S)-2-Aminobutanoate <=> 2-Oxobutanoate. (S)-2-Aminobutanoate + 2-Oxoglutarate <=> 2-Oxobutanoate + L-Glutamate (R10991, EC 2.6.1.42). Catalysed by branched-chain amino acid aminotransferase: CO230_06275.
  (R)-Lipoate <=> Enzyme N6-(lipoyl)lysine. ATP + (R)-Lipoate + [Lipoyl-carrier protein]-L-lysine <=> Protein N6-(lipoyl)lysine + AMP + Diphosphate (R11143, EC 6.3.1.20). Catalysed by lipoate---protein ligase: CO230_02200.
  H. pylori KDO2-lipid IVA <=> Stearoyl-KDO2-lipid IVA. Octadecanoyl-[acyl-carrier protein] + H. pylori KDO2-lipid IVA <=> Stearoyl-KDO2-lipid IVA + Acyl-carrier protein (R12193, EC 2.3.1.-). Catalysed by Kdo2-lipid IVA lauroyltransferase/acyltransferase: CO230_07200.
  (R)-Lipoate <=> Lipoylprotein. ATP + (R)-Lipoate + Glycine cleavage system H <=> Lipoylprotein + AMP + Diphosphate (R12433, EC 6.3.1.20). Catalysed by lipoate---protein ligase: CO230_02200.
  Dihydrolipoate <=> Dihydrolipoyl-AMP. ATP + Dihydrolipoate <=> Dihydrolipoyl-AMP + Diphosphate (R12434). Catalysed by lipoate---protein ligase: CO230_02200.
  Daidzin <=> Daidzein. Daidzin + H2O <=> Daidzein + beta-D-Glucose (R13051, EC 3.2.1.21). Catalysed by beta-glucosidase: CO230_01280, CO230_04715.
  Acyl-[acyl-carrier protein] + Malonyl-[acyl-carrier protein] <=> 3-Oxoacyl-[acyl-carrier protein] + CO2 + Acyl-carrier protein (R02768, EC 2.3.1.179). Catalysed by 3-oxoacyl-[acyl-carrier-protein] synthase II: fabF.

## Other genes on the map
  CO230_00665: cytochrome C [K00406]
  CO230_00670: CcoQ/FixQ family Cbb3-type cytochrome c oxidase assembly chaperone [K00407]
  CO230_08925: acyl-CoA desaturase [K00507; EC 1.14.19.1]
  atpB (CO230_05515): ATP synthase F0 subunit A [K02108]
  atpF (CO230_05525): ATP synthase F0 subunit B [K02109]
  atpE (CO230_05520): ATP synthase F0 subunit C [K02110]
  CO230_05535: F0F1 ATP synthase subunit alpha [K02111; EC 7.1.2.2, 7.2.2.1]
  CO230_06000: F0F1 ATP synthase subunit beta [K02112; EC 7.1.2.2, 7.2.2.1]
  atpH (CO230_05530): ATP synthase F1 subunit delta [K02113]
  CO230_06005: ATPase [K02114]
  atpG (CO230_05540): ATP synthase F1 subunit gamma [K02115]
  CO230_11465: peptidoglycan glycosyltransferase [K03587; EC 3.4.16.4]
  CO230_04295: monofunctional biosynthetic peptidoglycan transglycosylase [K03814; EC 2.4.99.28]
  CO230_02625: FAD-dependent oxidoreductase [K03885; EC 1.6.5.9]
  CO230_04150: hypothetical protein [K04478; EC 2.4.99.28]
  CO230_00010: peptidoglycan glycosyltransferase [K05366; EC 2.4.99.28, 3.4.16.4]
  CO230_12010: peptidoglycan glycosyltransferase [K05366; EC 2.4.99.28, 3.4.16.4]
  CO230_00480: peptidoglycan glycosyltransferase [K05515; EC 3.4.16.4]
  dacB (CO230_04635): D-alanyl-D-alanine carboxypeptidase/D-alanyl-D-alanine-endopeptidase [K07259; EC 3.4.16.4, 3.4.21.-]
  dacB (CO230_07135): D-alanyl-D-alanine carboxypeptidase/D-alanyl-D-alanine-endopeptidase [K07259; EC 3.4.16.4, 3.4.21.-]
  CO230_09400: cytochrome C [K08738]
  CO230_00675: cytochrome C oxidase Cbb3 [K15862; EC 7.1.1.9]

## Modules complete in this genome
  Cysteine biosynthesis, serine => cysteine (M00021)
  Tryptophan biosynthesis, chorismate => tryptophan (M00023)
  Tetrahydrofolate biosynthesis, GTP => THF (M00126)
  C10-C20 isoprenoid biosynthesis, bacteria (M00364)
  Guanine ribonucleotide biosynthesis, IMP => GDP,GTP (M00050)
  Pyrimidine ribonucleotide biosynthesis, UMP => UDP/UTP,CDP/CTP (M00052)
  Cytochrome c oxidase, cbb3-type (M00156)
  Deoxyribonucleotide biosynthesis, ADP/GDP/CDP/UDP => dATP/dGTP/dCTP/dUTP (M00053)
  beta-Oxidation, acyl-CoA synthesis (M00086)
  CMP-KDO biosynthesis, ribulose-5P => CMP-KDO (M00063)
  Cysteine biosynthesis, homocysteine + serine => cysteine (M00338)
  Histidine degradation, histidine => N-formiminoglutamate => glutamate (M00045)
  Citrate cycle, first carbon oxidation, oxaloacetate => 2-oxoglutarate (M00010)
  Glyoxylate cycle (M00012)
  Glycolysis, core module involving three-carbon compounds (M00002)
  Gluconeogenesis, oxaloacetate => fructose-6P (M00003)
  PRPP biosynthesis, ribose-5P => PRPP (M00005)
  Glycolysis (Embden-Meyerhof pathway), glucose => pyruvate (M00001)
  NAD biosynthesis, aspartate => quinolinate => NAD (M00115)
  Pentose phosphate pathway, non-oxidative phase, fructose-6P => ribose-5P (M00007)
  Coenzyme A biosynthesis, pantothenate => CoA (M00120)
  Lycopene biosynthesis, geranylgeranyl-PP => lycopene (M00097)
  Glycine cleavage system (M00621)
  F-type ATPase, prokaryotes and chloroplasts (M00157)
  Fatty acid biosynthesis, initiation (M00082)
  Fatty acid biosynthesis, elongation (M00083)
  CAM (Crassulacean acid metabolism), dark (M00168)
  Pyruvate oxidation, pyruvate => acetyl-CoA (M00307)
  Phosphatidylethanolamine (PE) biosynthesis, PA => PS => PE (M00093)
  dTDP-L-Rha biosynthesis, Glc-1P => dTDP-L-Rha (M00793)
  Glycogen biosynthesis, glucose-1P => glycogen/starch (M00854)
  Lipoic acid biosynthesis, plants and bacteria, octanoyl-ACP => dihydrolipoyl-E2/H (M00881)
  UDP-L-FucNAc biosynthesis, UDP-GlcNAc => UDP-L-FucNAc (M00923)
  Proline degradation, proline => glutamate (M00970)
  UDP-GalNAcA biosynthesis, UDP-GlcNAc => UDP-GalNAcA (M01036)
  UDP-GlcA/GalA biosynthesis, UDP-Glc => UDP-GlcA => UDP-GalA (M00999)
  UDP-Galf biosynthesis, UDP-Glc => UDP-Galf (M01004)
  GDP-Man biosynthesis, Fru-6P => GDP-Man (M01000)
